Cholesterol metabolism in Helicobacter pylori Hp P 13
Subsystem of AGORA2 Helicobacter pylori Hp P 13, a genome-scale metabolic model of Helicobacter pylori Hp P 13, version 2.01. It holds 4 reactions and 3 genes.
Reactions are grouped by the subsystem they have in other AGORA2 strains.

- Dimethylallyl diphosphate + Isopentenyl diphosphate => Geranyl diphosphate + Diphosphate in the cytoplasm. Dimethylallyltranstransferase (EC 2.5.1.1), encoded by unknown gene and DV49_RS08495 and unknown genes. Rhea 22411; KEGG R01658; MetaNetX MNXR97512.
- Geranyl diphosphate + Isopentenyl diphosphate => Farnesyl diphosphate + Diphosphate in the cytoplasm. Geranyltranstransferase (EC 2.5.1.10), encoded by (unknown gene and DV49_RS08495 and unknown genes or DV49_RS08495. Rhea 19364; KEGG R02003; MetaNetX MNXR99634.
- Farnesyl diphosphate + Isopentenyl diphosphate => Diphosphate + trans,trans,cis-Geranylgeranyl diphosphate in the cytoplasm. Farnesyltranstransferase (Trans, Trans, Cis-Geranylgeranyl Diphosphate-Generating) (EC 2.5.1.-), encoded by DV49_RS09570. MetaNetX MNXR99666.
- H+ + NADH + O2 + squalene => (S)-2,3-epoxysqualene + H2O + NAD+ in the cytoplasm. Squalene epoxidase (nad[c]), encoded by WP_000494624.1. MetaNetX MNXR4898.